Amino sugar and nucleotide sugar metabolism in Ethanoligenens harbinense YUAN-3
Subsystem of KBase model GCF_000178115.2, a genome-scale metabolic model of Ethanoligenens harbinense YUAN-3. It holds 9 reactions and 9 genes.
The model file names no subsystems; reactions are grouped by the subsystem or pathway that their identifiers have in BiGG, VMH, KEGG or MetaCyc, so a group may be only a fragment of its pathway.

- NADP + UDP-MurNAc <=> NADPH + H+ + UDP-N-acetylglucosamine enolpyruvate in the cytosol. UDP-N-acetylmuramate:NADP+ oxidoreductase (EC 1.1.1.158, 1.3.1.98), encoded by ETHHA_RS06785.
- UDP-N-acetylglucosamine + Phosphoenolpyruvate <=> Phosphate + UDP-N-acetylglucosamine enolpyruvate in the cytosol. Phosphoenolpyruvate:UDP-N-acetyl-D-glucosamine 1-carboxyvinyl-transferase (EC 2.5.1.7), encoded by ETHHA_RS03585 and ETHHA_RS10290.
- Acetyl-CoA + D-Glucosamine1-phosphate => CoA + H+ + N-Acetyl-D-glucosamine1-phosphate in the cytosol. Acetyl-CoA:D-glucosamine-1-phosphate N-acetyltransferase (EC 2.3.1.157), encoded by ETHHA_RS10450.
- UTP + N-Acetyl-D-glucosamine1-phosphate <=> PPi + UDP-N-acetylglucosamine in the cytosol. UTP:N-acetyl-alpha-D-glucosamine-1-phosphate uridylyltransferase (EC 2.7.7.23), encoded by ETHHA_RS10450.
- H2O + UDP-N-acetylglucosamine => UDP + N-Acetyl-D-mannosamine in the cytosol. UDP-N-acetyl-D-glucosamine 2-epimerase (EC 3.2.1.183, 5.1.3.14), encoded by ETHHA_RS08110.
- N-Acetyl-D-glucosamine <=> N-Acetyl-D-mannosamine in the cytosol. N-acetyl-D-glucosamine 2-epimerase (EC 2.7.1.59, 5.1.3.8), encoded by ETHHA_RS04610.
- UDP-N-acetylglucosamine <=> UDP-N-acetyl-D-galactosamine in the cytosol. UDP-N-acetyl-D-glucosamine 4-epimerase (EC 5.1.3.2, 5.1.3.7), encoded by ETHHA_RS03865 and ETHHA_RS04095.
- UDP-N-acetylglucosamine <=> UDP-N-acetyl-D-mannosamine in the cytosol. UDP-N-acetyl-D-glucosamine 2-epimerase (EC 5.1.3.14), encoded by ETHHA_RS08110.
- D-Glucosamine1-phosphate <=> D-Glucosamine phosphate in the cytosol. D-Glucosamine 1-phosphate 1,6-phosphomutase (EC 5.4.2.10), encoded by ETHHA_RS05215.